Polyunsaturated fatty acid biosynthesis in an organism or community that the file does not name
Subsystem of AlgaGEM (anvasquezre/cobrapy_pipeline), a genome-scale metabolic model of an organism or community that the file does not name. It holds 20 reactions and 16 genes.

1. CHLREDRAFT_114298 hypothetical protein  [SP:Q84X75_CHLRE]
   3-Oxostearoyl-CoA + NADPH + H+_c => 3-Hydroxyoctadecanoyl-CoA + NADP+  (cytosol)
   Genes: CHLREDRAFT_114298 or CHLREDRAFT_173723

2. CHLREDRAFT_188251 hypothetical protein  [SP:A8IF34_CHLRE]
   3-Hydroxyoctadecanoyl-CoA => (2E)-Octadecenoyl-CoA + H2O_c  (cytosol)
   Genes: CHLREDRAFT_188251 or CHLREDRAFT_95439

3. CHLREDRAFT_119262 hypothetical protein  [SP:A8J2T5_CHLRE]
   Docosanoyl-CoA + H2O_c => CoA_c + Docosanoic acid  (cytosol)
   Genes: CHLREDRAFT_119262 or CHLREDRAFT_119384 or CHLREDRAFT_189289

4. CHLREDRAFT_119262 hypothetical protein  [SP:A8J2T5_CHLRE]
   Tetracosanoyl-CoA + H2O_c => CoA_c + Tetracosanoic acid  (cytosol)
   Genes: CHLREDRAFT_119262 or CHLREDRAFT_119384 or CHLREDRAFT_189289

5. CHLREDRAFT_119262 hypothetical protein  [SP:A8J2T5_CHLRE]
   Icosenoyl-CoA + H2O_c => CoA_c + Icosenoic acid  (cytosol)
   Genes: CHLREDRAFT_119262 or CHLREDRAFT_119384 or CHLREDRAFT_189289

6. CHLREDRAFT_119262 hypothetical protein  [SP:A8J2T5_CHLRE]
   Docosenoyl-CoA + H2O_c => CoA_c + (13Z)-Docosenoic acid  (cytosol)
   Genes: CHLREDRAFT_119262 or CHLREDRAFT_119384 or CHLREDRAFT_189289

7. CHLREDRAFT_119262 hypothetical protein  [SP:A8J2T5_CHLRE]
   Tetracosenoyl-CoA + H2O_c => CoA_c + (15Z)-Tetracosenoic acid  (cytosol)
   Genes: CHLREDRAFT_119262 or CHLREDRAFT_119384 or CHLREDRAFT_189289

8. CHLREDRAFT_119262 hypothetical protein  [SP:A8J2T5_CHLRE]
   (7Z,10Z,13Z,16Z,19Z)-Docosapentaenoyl-CoA + H2O_c => CoA_c + (7Z,10Z,13Z,16Z,19Z)-Docosa-7,10,13,16,19-pentaenoic acid  (cytosol)
   Genes: CHLREDRAFT_119262 or CHLREDRAFT_119384 or CHLREDRAFT_189289

9. CHLREDRAFT_119262 hypothetical protein  [SP:A8J2T5_CHLRE]
   (11Z,14Z)-Icosadienoyl-CoA + H2O_c => CoA_c + Icosadienoic acid  (cytosol)
   Genes: CHLREDRAFT_119262 or CHLREDRAFT_119384 or CHLREDRAFT_189289

10. CHLREDRAFT_119262 hypothetical protein  [SP:A8J2T5_CHLRE]
   (7Z,10Z,13Z,16Z)-Docosatetraenoyl-CoA + H2O_c => CoA_c + 7,10,13,16-Docosatetraenoic acid  (cytosol)
   Genes: CHLREDRAFT_119262 or CHLREDRAFT_119384 or CHLREDRAFT_189289

11. CHLREDRAFT_119262 hypothetical protein  [SP:A8J2T5_CHLRE]
   (11Z,14Z,17Z)-Icosatrienoyl-CoA + H2O_c => CoA_c + Icosatrienoic acid  (cytosol)
   Genes: CHLREDRAFT_119262 or CHLREDRAFT_119384 or CHLREDRAFT_189289

12. CHLREDRAFT_119262 hypothetical protein  [SP:A8J2T5_CHLRE]
   (13Z,16Z)-Docosadi-13,16-enoyl-CoA + H2O_c => CoA_c + 13,16-Docosadienoic acid  (cytosol)
   Genes: CHLREDRAFT_119262 or CHLREDRAFT_119384 or CHLREDRAFT_189289

13. CHLREDRAFT_602 hypothetical protein  [SP:A8JAQ9_CHLRE]
   (2E)-Octadecenoyl-CoA + NADPH + H+_c => Stearoyl-CoA + NADP+  (cytosol)
   Genes: CHLREDRAFT_602

14. MGDG specific palmitate delta-7 desaturase  [SP:A8J015_CHLRE]
   Stearoyl-CoA + 2 Ferrocytochrome b5 + Oxygen_c + 2 H+_c => Oleoyl-CoA + 2 Ferricytochrome b5 + H2O_c  (cytosol)
   Genes: CHLREDRAFT_117883 or CHLREDRAFT_205753 or CHLREDRAFT_205994

15. CHLREDRAFT_114298 hypothetical protein  [SP:Q84X75_CHLRE]
   3-Oxostearoyl-[acp] + NADPH + H+_c => 3-Hydroxyoctadecanoyl-[acp] + NADP+  (cytosol)
   Genes: CHLREDRAFT_114298 or CHLREDRAFT_173723

16. CHLREDRAFT_102512 hypothetical protein  [SP:A8IX17_CHLRE]
   3-Hydroxyoctadecanoyl-[acp] => (2E)-Octadecenoyl-[acp] + H2O_c  (cytosol)
   Genes: CHLREDRAFT_102512 or CHLREDRAFT_188251 or CHLREDRAFT_95439

17. CHLREDRAFT_122688 hypothetical protein  [SP:A8JFI7_CHLRE]
   (2E)-Octadecenoyl-[acp] + NADH + H+_c <=> Octadecanoyl-[acyl-carrier protein] + NAD+  (cytosol)
   Genes: CHLREDRAFT_122688 or CHLREDRAFT_602

18. MGDG specific palmitate delta-7 desaturase  [SP:A8J015_CHLRE]
   Octadecanoyl-[acyl-carrier protein] + Reduced acceptor + Oxygen_c => Oleoyl-[acyl-carrier protein] + Acceptor + 2 H2O_c  (cytosol)
   Genes: CHLREDRAFT_117883 or CHLREDRAFT_205753 or CHLREDRAFT_205994

19. CHLREDRAFT_121379 hypothetical protein  [SP:A8JB97_CHLRE]
   (6Z,9Z,12Z,15Z,18Z,21Z)-Tetracosahexaenoyl-CoA + FAD => (2E,6Z,9Z,12Z,15Z,18Z,21Z)-Tetracosahepta-2,6,9,12,15,18,21-enoyl-CoA + FADH2  (cytosol)
   Genes: CHLREDRAFT_121379 or CHLREDRAFT_122887 or CHLREDRAFT_170822

20. CHLREDRAFT_121379 hypothetical protein  [SP:A8JB97_CHLRE]
   (6Z,9Z,12Z,15Z,18Z)-Tetracosapentaenoyl-CoA + FAD => (2E,6Z,9Z,12Z,15Z,18Z)-Tetracosahexa-2,6,9,12,15,18-enoyl-CoA + FADH2  (cytosol)
   Genes: CHLREDRAFT_121379 or CHLREDRAFT_122887 or CHLREDRAFT_170822